AGORA 1.03 Bifidobacterium animalis lactis CNCM I-2494: Lysine metabolism
Organism: Bifidobacterium animalis lactis CNCM I-2494
9 reactions and 7 genes.

1. dihydrodipicolinate synthase
   L-Aspartate 4-semialdehyde + pyruvate => 2,3-Dihydrodipicolinate + 2 H2O + H+  (cytosol)
   Genes: 1042403.6.peg.1342

2. dihydrodipicolinate reductase (NADPH), EC 1.3.1.26
   2,3-Dihydrodipicolinate + H+ + NADPH => NADP+ + 2,3,4,5-Tetrahydrodipicolinate  (cytosol)
   Genes: 1042403.6.peg.1343

3. L,L-diaminopimelate aminotransferase
   LL-2,6-Diaminoheptanedioate + 2-Oxoglutarate <=> L-glutamate(1-) + H2O + H+ + 2,3,4,5-Tetrahydrodipicolinate  (cytosol)

4. succinyldiaminopimelate transaminase, EC 2.6.1.17
   2-Oxoglutarate + N-Succinyl-LL-2,6-diaminoheptanedioate <=> L-glutamate(1-) + N-Succinyl-2-L-amino-6-oxoheptanedioate  (cytosol)
   Genes: 1042403.6.peg.738

5. tetrahydrodipicolinate succinylase, EC 2.3.1.117
   H2O + Succinyl-CoA + 2,3,4,5-Tetrahydrodipicolinate => CoA + N-Succinyl-2-L-amino-6-oxoheptanedioate  (cytosol)
   Genes: 1042403.6.peg.551

6. L-2-Amino-6-oxopimelate conversion to 2,3,4,5-Tetrahydrodipicolinate (spontaneous)
   L-2-Amino-6-oxopimelate => H2O + H+ + 2,3,4,5-Tetrahydrodipicolinate  (cytosol)

7. succinyl-diaminopimelate desuccinylase, EC 3.5.1.18
   H2O + N-Succinyl-LL-2,6-diaminoheptanedioate => LL-2,6-Diaminoheptanedioate + Succinate  (cytosol)
   Genes: 1042403.6.peg.310

8. diaminopimelate epimerase, EC 5.1.1.7
   LL-2,6-Diaminoheptanedioate <=> meso-2,6-Diaminoheptanedioate  (cytosol)
   Genes: 1042403.6.peg.1276

9. diaminopimelate decarboxylase, EC 4.1.1.20
   meso-2,6-Diaminoheptanedioate + H+ => CO2 + L-lysinium(1+)  (cytosol)
   Genes: 1042403.6.peg.1426